Organism: Mus musculus
Category: Metabolite Pathway / Metabolic
Propagated by homology from SMP0033783

Reactions and transport:
1. NADH + Dihydroxyacetone phosphate + Hydrogen Ion => NAD + Glycerol 3-phosphate; enzyme: Glycerol-3-phosphate dehydrogenase [NAD(+)], cytoplasmic (Gpd1)
2. Eicosanoyl-CoA + Glycerol 3-phosphate => Coenzyme A + LPA(20:0/0:0); enzyme: Glycerol-3-phosphate acyltransferase 1, mitochondrial (Gpam)
3. Transport: LPA(20:0/0:0) [Mitochondrial Outer Membrane] => LPA(20:0/0:0) [Endoplasmic Reticulum Membrane]
4. Eicosanoyl-CoA + LPA(20:0/0:0) => Coenzyme A + PA(20:0/20:0); enzyme: 1-acyl-sn-glycerol-3-phosphate acyltransferase beta (Agpat2)
5. Water + PA(20:0/20:0) => DG(20:0/20:0/0:0) + Phosphate; enzyme: Phosphatidate phosphatase LPIN1 (Lpin1)
6. Anteisopentacosanoyl-CoA + DG(20:0/20:0/0:0) => TG(20:0/20:0/a-25:0) + Coenzyme A; enzyme: Diacylglycerol O-acyltransferase 1 (Dgat1)

Linked pathways:
Glycolysis via Dihydroxyacetone phosphate

Proteins:
Diacylglycerol O-acyltransferase 1 (Dgat1, Q9Z2A7); Glycerol-3-phosphate acyltransferase 1, mitochondrial (Gpam, Q61586); Phosphatidate phosphatase LPIN1 (Lpin1, Q91ZP3); 1-acyl-sn-glycerol-3-phosphate acyltransferase beta (Agpat2, Q8K3K7); Glycerol-3-phosphate dehydrogenase [NAD(+)], cytoplasmic (Gpd1, P13707)

Metabolites:
Anteisopentacosanoyl-CoA; Coenzyme A; DG(20:0/20:0/0:0); Dihydroxyacetone phosphate; Eicosanoyl-CoA; Glycerol 3-phosphate; Hydrogen Ion; LPA(20:0/0:0); NAD; NADH; PA(20:0/20:0); Phosphate; TG(20:0/20:0/a-25:0); Water

Summary:
A triglyceride (TG, triacylglycerol, TAG, or triacylglyceride) is an ester derived from glycerol and three fatty acids. Triglycerides are the main constituents of body fat in humans and other animals, as well as vegetable fat. They are also present in the blood to enable the bidirectional transference of adipose fat and blood glucose from the liver, and are a major component of human skin oils (Wikipedia). De novo biosynthesis of triglycerides is also known as the phosphatidic acid pathway, and it is mainly associated with the liver and adipose tissue. All membrane-localized enzymes are coloured dark green in the image. First, dihydroxyacetone phosphate (or glycerone phosphate) from glycolysis is used by the cytosolic enzyme glycerol-3-phosphate dehydrogenase [NAD(+)] to synthesize sn-glycerol 3-phosphate. Second, the mitochondrial outer membrane enzyme glycerol-3-phosphate acyltransferase esterifies an acyl-group to the sn-1 position of sn-glycerol 3-phosphate to form 1-acyl-sn-glycerol 3-phosphate (lysophosphatidic acid or LPA). The next three steps are localized to the endoplasmic reticulum membrane. The enzyme 1-acyl-sn-glycerol-3-phosphate acyltransferase converts LPA into phosphatidic acid (1,2-diacyl-sn-glycerol 3-phosphate) by esterifying an acyl-group to the sn-2 position of the glycerol backbone. Next, magnesium-dependent phosphatidate phosphatase catalyzes the conversion of phosphatidic acid into diacylglycerol. Last, the enzyme diacylglycerol O-acyltransferase synthesizes triacylglycerol from diacylglycerol and a fatty acyl-CoA.

References:
PMID 8944226, PMID 3027100, PMID 3755721, PMID 3015943, PMID 11792863, PMID 11138012, PMID 16141072

Pathway: De Novo Triacylglycerol Biosynthesis TG(20:0/20:0/a-25:0) (SMP0101907, PW102947)